439334.678 (emmamglass/ProbioticsAndWomensHealth): Exchange and demand reactions
Organism: Mycobacterium avium subsp. hominissuis
46 reactions.

Boundary reactions, extracellular, both ways: Oxaloacetate; Nicotinamide; L-Phenylalanine; Isocitrate; Choline; L-Leucine; Na+; L-Cysteine; Co2+; Mn2+; Riboflavin; Citrate; L-Tryptophan; Thiamin; Cl-; L-Methionine; Mg; K+; Folate; Fe2+; Ca2+; Pyridoxol; Adenosine; L-Histidine; BIOT; Cytosine; Phosphate; H+; H2O; L-Alanine; L-Arginine; L-Asparagine; L-Aspartate; L-Glutamine; L-Glutamate; Glycine; L-Isoleucine; L-Lysine; L-Proline; L-Serine; L-Threonine; L-Tyrosine; L-Valine; D-Glucose; Ubiquinone-8.

Boundary reactions, cytosol, leaves the system: Biomass.